One subsystem of AGORA2 Streptococcus agalactiae MRI Z1 216, a genome-scale metabolic model of Streptococcus agalactiae MRI Z1 216, version 2.01: 9 reactions and 14 genes.

1. D-Glyceraldehyde 3-phosphate phosphatase
   L-arginine + Glyceraldehyde 3-phosphate <-> H+ + L-N2-(2-Carboxyethyl)arginine + phosphate  (cytosol)
   Genes: WP_000357880.1 or SAG0164_RS22815 or SAG0164_RS22700 or WP_001226236.1

2. Carboxylic Acid Dissociation, EC 4.2.1.1
   CO2 + H2O <-> H+ + Bicarbonate  (cytosol)
   Genes: SAG0164_RS17200 or (QOR44_RS00825 or QOR44_RS02155)
   MetaNetX MNXR2856

3. S-Adenosyl-L-Methionine:tRNA Guanine N7-Methyltransferase;, EC 2.1.1.33
   tRNA-Containing-N7-Methylguanine + S-Adenosyl-L-homocysteine + H+ <-> tRNA-Guanine + S-Adenosyl-L-methionine  (cytosol)
   Genes: WP_000176349.1 or WP_000020264.1 or WP_000670025.1
   Rhea 42711; KEGG R00600

4. alcohol:NAD+ oxidoreductase
   2-Hydroxymethylnaphthalene + NAD+ <-> 2-Naphthaldehyde + H+ + NADH  (cytosol)
   Genes: SAG0164_RS19540 or SAG0164_RS19545 or WP_001200714.1

5. alcohol:NAD+ oxidoreductase
   1-Hydroxymethylnaphthalene + NAD+ <-> 1-Naphthaldehyde + H+ + NADH  (cytosol)
   Genes: SAG0164_RS19545 or SAG0164_RS19540 or WP_001200714.1

6. primary_alcohol:NAD+ oxidoreductase
   Primary alcohol + NAD+ <-> Aldehyde + H+ + NADH  (cytosol)
   Genes: WP_001200714.1 or SAG0164_RS19540 or SAG0164_RS19545

7. Secondary_alcohol:NAD+ oxidoreductase
   Secondary alcohol + NAD+ <-> H+ + Ketone + NADH  (cytosol)
   Genes: SAG0164_RS19540 or SAG0164_RS19545 or WP_001200714.1

8. CTP:D-Tagatose 6-Phosphate 1-Phosphotransferase
   D-tagatofuranose 6-phosphate(2-) + CTP <-> D-tagatofuranose 1,6-bisphosphate(4-) + CDP + H+  (cytosol)
   Genes: SAG0164_RS18740
   MetaNetX MNXR105355

9. ITP:D-Tagatose 6-Phosphate 1-Phosphotransferase
   D-tagatofuranose 6-phosphate(2-) + ITP(3-) <-> D-tagatofuranose 1,6-bisphosphate(4-) + H+ + IDP(3-)  (cytosol)
   Genes: SAG0164_RS18740
   MetaNetX MNXR105356

Subsystem: Miscellaneous